AGORA2 Streptococcus pneumoniae SV35: Glycolysis/gluconeogenesis
Organism: Streptococcus pneumoniae SV35
30 reactions and 28 genes.

- Water + Salicin 6-phosphate → 2-(Hydroxymethyl)phenol + D-Glucose 6-phosphate in the cytosol. 6-phospho-beta-glucosidase (EC 3.2.1.86), encoded by CGSSPSV35_RS07700 or CGSSPSV35_RS07060. MetaNetX MNXR68225.
- D-Glucose 6-phosphate ⇌ beta-D-glucose 6-phosphate in the cytosol. alpha-D-Glucose 6-phosphate ketol-isomerase (EC 5.3.1.9), encoded by CGSSPSV35_RS03845. MetaNetX MNXR69084.
- beta-D-glucose 6-phosphate ⇌ D-Fructose 6-phosphate in the cytosol. beta-D-Glucose 6-phosphate ketol-isomerase (EC 5.3.1.9), encoded by CGSSPSV35_RS03845. MetaNetX MNXR82946.
- ATP + D-Fructose 6-phosphate → ADP + D-Fructose 1,6-bisphosphate + proton in the cytosol. Phosphofructokinase (EC 2.7.1.11), encoded by 497738.3.1015_22.peg. MetaNetX MNXR102507.
- D-Fructose 1,6-bisphosphate ⇌ Dihydroxyacetone phosphate + Glyceraldehyde 3-phosphate in the cytosol. Fructose-Bisphosphate Aldolase (EC 4.1.2.13), encoded by 497738.3.734_5.peg. Rhea 14732; KEGG R01068; MetaNetX MNXR99459.
- Dihydroxyacetone phosphate ⇌ Glyceraldehyde 3-phosphate in the cytosol. Triose-Phosphate Isomerase (EC 5.3.1.1), encoded by 497738.3.1743_45.peg. KEGG R01015; MetaNetX MNXR104918.
- Glyceraldehyde 3-phosphate + Water + Nicotinamide adenine dinucleotide phosphate → 3-Phospho-D-glycerate + 2 proton + Nicotinamide adenine dinucleotide phosphate - reduced in the cytosol. glyceraldehyde-3-phosphate dehydrogenase (NADP+) irreversible, encoded by CGSSPSV35_RS09520.
- 3-Phospho-D-glycerate + ATP ⇌ 3-Phospho-D-glyceroyl phosphate + ADP in the cytosol. Phosphoglycerate Kinase (EC 2.7.2.3), encoded by 497738.3.648_30.peg. Rhea 14804; KEGG R01512; MetaNetX MNXR102538.
- Glyceraldehyde 3-phosphate + Nicotinamide adenine dinucleotide + hydrogenphosphate ⇌ 3-Phospho-D-glyceroyl phosphate + proton + Nicotinamide adenine dinucleotide - reduced in the cytosol. Glyceraldehyde-3-Phosphate Dehydrogenase (EC 1.2.1.12, 1.2.1.59), encoded by 497738.3.2050_11.peg. Rhea 10303; KEGG R01061; MetaNetX MNXR100040.
- Glyceraldehyde 3-phosphate + Nicotinamide adenine dinucleotide phosphate + hydrogenphosphate ⇌ 3-Phospho-D-glyceroyl phosphate + proton + Nicotinamide adenine dinucleotide phosphate - reduced in the cytosol. D-Glyceraldehyde-3-phosphate:NADP+ oxidoreductase(phosphorylating) (EC 1.2.1.13, 1.2.1.59), encoded by 497738.3.1235_12.peg. MetaNetX MNXR50925.
- D-Glycerate 2-phosphate ⇌ 3-Phospho-D-glycerate in the cytosol. Phosphoglycerate Mutase (EC 5.4.2.1, 5.4.2.11, 5.4.2.12), encoded by 497738.3.1813_33.peg. Rhea 15904; KEGG R01518; MetaNetX MNXR102547.
- D-Glucose 6-phosphate ⇌ D-Fructose 6-phosphate in the cytosol. Glucose-6-Phosphate Isomerase (EC 5.3.1.9), encoded by 497738.3.6_27.peg. MetaNetX MNXR102535.
- D-Glucose 1-phosphate ⇌ D-Glucose 6-phosphate in the cytosol. Phosphoglucomutase (EC 5.4.2.2, 5.4.2.5, 5.4.2.8), encoded by CGSSPSV35_RS11400. KEGG R08639; MetaNetX MNXR102548.
- Water + Salicin 6-phosphate → 2-(Hydroxymethyl)phenol + beta-D-glucose 6-phosphate in the cytosol. Salicin 6 phosphate glucohydrolase (EC 3.2.1.86), encoded by CGSSPSV35_RS07700 or CGSSPSV35_RS07060. MetaNetX MNXR54928.
- Arbutin 6-phosphate + Water → D-Glucose 6-phosphate + Hydroquinone in the cytosol. Arbutin 6-phosphate glucohydrolase (EC 3.2.1.86), encoded by CGSSPSV35_RS07700 or CGSSPSV35_RS07060. MetaNetX MNXR80352.
- Arbutin 6-phosphate + Water → beta-D-glucose 6-phosphate + Hydroquinone in the cytosol. Arbutin 6-phosphate glucohydrolase (EC 3.2.1.86), encoded by CGSSPSV35_RS07700 or CGSSPSV35_RS07060. MetaNetX MNXR79708.
- Acetate + ATP + Coenzyme A → Acetyl-CoA + AMP + Diphosphate in the cytosol. Acetyl Coenzyme A Synthetase (EC 6.2.1.1), no gene assigned. Rhea 23179; KEGG R00235; MetaNetX MNXR95413.
- S-Acetyldihydrolipoamide + Coenzyme A ⇌ Acetyl-CoA + dihydrolipoamide in the cytosol. pyruvate dehydrogenase (dihydrolipoamide) reversible (EC 2.3.1.12), encoded by CGSSPSV35_RS09635. MetaNetX MNXR55828.
- dihydrolipoamide + Nicotinamide adenine dinucleotide → proton + lipoamide + Nicotinamide adenine dinucleotide - reduced in the cytosol. pyruvate dehydrogenase (dihydrolipoamide dehydrogenase) (EC 1.8.1.4), encoded by CGSSPSV35_RS09630 or CGSSPSV35_RS11805. MetaNetX MNXR55548.
- Ethanol + Nicotinamide adenine dinucleotide ⇌ Acetaldehyde + proton + Nicotinamide adenine dinucleotide - reduced in the cytosol. alcohol dehydrogenase (ethanol) (EC 1.1.1.1, 1.1.1.71), encoded by CGSSPSV35_RS13210 or CGSSPSV35_RS05930 or CGSSPSV35_RS04465. Rhea 25293; KEGG R00754; MetaNetX MNXR95725.
- 6-Phospho-beta-D-glucosyl-(1,4)-D-glucose + Water → D-Glucose 6-phosphate + D-glucose in the cytosol. 6-phospho-beta-glucosidase (EC 3.2.1.86), encoded by CGSSPSV35_RS07700 or CGSSPSV35_RS07060. MetaNetX MNXR93692.
- beta D-glucose ⇌ D-glucose in the cytosol. aldose 1-epimerase (glucose), reversible (EC 5.1.3.3), encoded by CGSSPSV35_RS04980. MetaNetX MNXR93728.
- ATP + D-glucose → ADP + D-Glucose 6-phosphate + proton in the cytosol. Hexokinase (D-Glucose:ATP) (EC 2.7.1.1, 2.7.1.2), encoded by CGSSPSV35_RS07435. Rhea 17828; KEGG R00299; MetaNetX MNXR100612.
- D-Glycerate 2-phosphate ⇌ Water + Phosphoenolpyruvate in the cytosol. Enolase (EC 4.2.1.11), encoded by 497738.3.1244_3.peg. Rhea 10167; KEGG R00658; MetaNetX MNXR97932.
- ADP + proton + Phosphoenolpyruvate → ATP + Pyruvate in the cytosol. Pyruvate Kinase (EC 2.7.1.40), encoded by 497738.3.1016_36.peg. Rhea 18160; KEGG R00200; MetaNetX MNXR103371.
- L-lactate + Nicotinamide adenine dinucleotide ⇌ proton + Nicotinamide adenine dinucleotide - reduced + Pyruvate in the cytosol. L-Lactate Dehydrogenase (EC 1.1.1.27), no gene assigned. Rhea 23447; KEGG R00703; MetaNetX MNXR101040.
- ATP + D-Fructose 1-phosphate → ADP + D-Fructose 1,6-bisphosphate + proton in the cytosol. fructose-1-phosphate kinase (EC 2.7.1.56), encoded by CGSSPSV35_RS09750 and CGSSPSV35_RS08360. MetaNetX MNXR2301.
- ATP + D-Glucose 1-phosphate + proton → ADP alpha-D-glucoside(2-) + Diphosphate in the cytosol. glucose-1-phosphate adenylyltransferase (EC 2.7.7.27), encoded by CGSSPSV35_RS09530 and CGSSPSV35_RS09535. MetaNetX MNXR33815.
- ATP + beta D-glucose → ADP + beta-D-glucose 6-phosphate + proton in the cytosol. ATPD-glucose 6-phosphotransferase (EC 2.7.1.1), encoded by CGSSPSV35_RS07435. MetaNetX MNXR5673.
- ATP + D-Tagatose 6-phosphate → ADP + proton + D-Tagatose 1,6-biphosphate in the cytosol. Phosphofructokinase (EC 2.7.1.11), encoded by (CGSSPSV35_RS09750 and CGSSPSV35_RS08360) or CGSSPSV35_RS08460. MetaNetX MNXR4173.